Reactions with no subsystem in Nostoc punctiforme (part 1 of 2)
Subsystem of Nostoc-punctiforme (paromita98/RECONSTRUCTION-OF-GENOME-SCALE-METABOLIC-MODEL), a genome-scale metabolic model of Nostoc punctiforme. It holds 203 reactions and 84 genes.

1. ATP phosphohydrolase (polar-amino-acid-importing) (rxn05146_c0), EC 3.6.3.21
   H2O [cytosol] + ATP [cytosol] + L-Glutamate [extracellular space] -> Phosphate [cytosol] + H+ [cytosol] + ADP [cytosol] + L-Glutamate [cytosol]
   Genes: NC_010628_1_3552157_3553659 or NC_010628_1_7810839_7811585
   MetaNetX MNXR100299

2. GLUt2 (rxn05297_c0)
   L-Glutamate [extracellular space] + H+ [extracellular space] <-> H+ [cytosol] + L-Glutamate [cytosol]
   Genes: NC_010628_1_6036670_6035435 or NC_010628_1_6117297_6116578

3. Na+/glutamate symport (rxn05298_c0)
   L-Glutamate [extracellular space] + Na+ [extracellular space] <-> L-Glutamate [cytosol] + Na+ [cytosol]
   Genes: NC_010628_1_6036670_6035435 or NC_010628_1_6117297_6116578

4. Bacterial Gram-negative biomass reaction (bio1)
   34.9229 H2O + 0.00394668 TPP + 0.00394668 Riboflavin + 40.1655 ATP + 0.00394668 NAD + 0.00729445 Fe2+ + 0.00729445 fe3 + 0.249808 L-Glutamate + 0.249808 L-Glutamine + 0.00394668 GSH + 0.00394668 NADP + 0.00394668 CoA + 0.136423 UTP + 0.00394668 FAD + 0.00394668 Pyridoxal phosphate + 0.145888 L-Methionine + 0.00394668 S-Adenosyl-L-methionine + 0.204842 L-Serine + 0.487625 L-Alanine + 0.203372 GTP + 0.228824 L-Aspartate + 0.581552 Glycine + 0.325749 L-Lysine + 0.228824 L-Asparagine + 0.00729445 Sulfate + 0.280784 L-Arginine + 0.126318 CTP + 0.209839 L-Proline + 0.0539585 L-Tryptophan + 0.175865 L-Phenylalanine + 0.130899 L-Tyrosine + 0.240815 L-Threonine + 0.0869331 L-Cysteine + 0.00394668 Tetrahydrofolate + 0.00394668 10-Formyltetrahydrofolate + 0.00394668 5-Methyltetrahydrofolate + 0.427671 L-Leucine + 0.0246833 dATP + 0.00394668 Putrescine + 0.0899308 L-Histidine + 0.401691 L-Valine + 0.0254861 dGTP + 0.0246833 TTP + 0.275788 L-Isoleucine + 0.0254861 dCTP + 0.00729445 Mg + 0.00729445 Co2+ + 0.00729445 Cl- + 0.013799 Bactoprenyl diphosphate + 0.00394668 Heme + 0.00729445 Mn2+ + 0.00729445 Zn2+ + 0.00394668 Spermidine + 0.00394668 ACP + 0.00729445 Ca2+ + 0.00729445 Cu2+ + 0.00729445 K+ + 0.00394668 Calomide + 0.00394668 Siroheme + 0.0104044 Phosphatidylglycerol dioctadecanoyl + 0.0104044 Stearoylcardiolipin (B. subtilis) + 0.0104044 Diisoheptadecanoylphosphatidylglycerol + 0.0104044 Isoheptadecanoylcardiolipin (B. subtilis) + 0.0104044 Dianteisoheptadecanoylphosphatidylglycerol + 0.0104044 Anteisoheptadecanoylcardiolipin (B. subtilis) + 0.0104044 phosphatidylethanolamine dioctadecanoyl + 0.0104044 Dianteisoheptadecanoylphosphatidylethanolamine + 0.0104044 Diisoheptadecanoylphosphatidylethanolamine + 0.013799 core oligosaccharide lipid A + 0.013799 Peptidoglycan polymer (n subunits) -> 0.731928 PPi + 39.9927 Phosphate + 40 H+ + 40 ADP + 0.00394668 Cobinamide + 0.00394668 apo-ACP + 0.00394668 Dimethylbenzimidazole + 0.013799 Peptidoglycan polymer (n-1 subunits) + Biomass  (cytosol)

5. D-Glucose-ABC transport (rxn05147_c0), EC 7.5.2.-
   H2O [cytosol] + ATP [cytosol] + D-Glucose [extracellular space] -> Phosphate [cytosol] + H+ [cytosol] + D-Glucose [cytosol] + ADP [cytosol]
   Genes: NC_010628_1_6587168_6585618 or NC_010628_1_6766852_6768012 or NC_010628_1_7336655_7335300
   MetaNetX MNXR100236

6. ATP phosphohydrolase (polar-amino-acid-importing) (rxn05152_c0), EC 3.6.3.21
   H2O [cytosol] + ATP [cytosol] + L-Aspartate [extracellular space] -> Phosphate [cytosol] + H+ [cytosol] + ADP [cytosol] + L-Aspartate [cytosol]
   Genes: NC_010628_1_3552157_3553659 or NC_010628_1_7810839_7811585
   MetaNetX MNXR96103

7. Aspartate-H+ symport (rxn05217_c0)
   L-Aspartate [extracellular space] + H+ [extracellular space] <-> H+ [cytosol] + L-Aspartate [cytosol]
   Genes: NC_010628_1_3797942_3799393 or NC_010628_1_6036670_6035435

8. sulfate-transporting ATPase (rxn05153_c0), EC 3.6.3.25
   H2O [cytosol] + ATP [cytosol] + Sulfate [extracellular space] -> Phosphate [cytosol] + H+ [cytosol] + ADP [cytosol] + Sulfate [cytosol]
   Genes: NC_010628_1_5538907_5537783 or NC_010628_1_6673350_6674114 or NC_010628_1_6674152_6674877
   MetaNetX MNXR104655

9. sulfate transport in via proton symport (rxn05651_c0), EC 2.A.53.-.-
   Sulfate [extracellular space] + 2 H+ [extracellular space] <-> 2 H+ [cytosol] + Sulfate [cytosol]
   Genes: NC_010628_1_2179936_2176880 or NC_010628_1_3098990_3102121 or NC_010628_1_3392756_3391275 or NC_010628_1_3797942_3799393 or NC_010628_1_5041388_5044462

10. sulfate transport via sodium symport (rxn12811_c0)
   Sulfate [extracellular space] + 2 Na+ [extracellular space] <-> Sulfate [cytosol] + 2 Na+ [cytosol]
   Genes: NC_010628_1_2179936_2176880 or NC_010628_1_3098990_3102121 or NC_010628_1_3392756_3391275 or NC_010628_1_3797942_3799393 or NC_010628_1_5041388_5044462

11. ATP phosphohydrolase (polar-amino-acid-importing) (rxn05155_c0), EC 3.6.3.21, 7.4.2.1
   H2O [cytosol] + ATP [cytosol] + L-Glutamine [extracellular space] -> Phosphate [cytosol] + H+ [cytosol] + ADP [cytosol] + L-Glutamine [cytosol]
   Genes: NC_010628_1_3552015_3551287 or NC_010628_1_3552157_3553659 or NC_010628_1_7810839_7811585
   MetaNetX MNXR100258

12. Urea-ABC transport (rxn05157_c0)
   H2O [cytosol] + ATP [cytosol] + Urea [extracellular space] -> Phosphate [cytosol] + H+ [cytosol] + ADP [cytosol] + Urea [cytosol]
   Genes: NC_010628_1_5732669_5733976

13. Urea transport via facilitate diffusion (rxn05667_c0)
   Urea [extracellular space] <-> Urea [cytosol]
   MetaNetX MNXR105156

14. choline transport via ABC system (rxn05159_c0)
   H2O [cytosol] + ATP [cytosol] + Choline [extracellular space] -> Phosphate [cytosol] + H+ [cytosol] + Choline [cytosol] + ADP [cytosol]
   Genes: NC_010628_1_7336655_7335300

15. nonpolar-amino-acid-transporting ATPase (rxn05161_c0), EC 3.6.3.22
   H2O [cytosol] + ATP [cytosol] + L-Leucine [extracellular space] -> Phosphate [cytosol] + H+ [cytosol] + ADP [cytosol] + L-Leucine [cytosol]
   Genes: NC_010628_1_3435248_3434127 or NC_010628_1_6288685_6287984 or NC_010628_1_6291206_6290460 or NC_010628_1_6293748_6292828
   MetaNetX MNXR101054

16. D-galactose transport via ABC system (rxn05162_c0)
   H2O [cytosol] + ATP [cytosol] + Galactose [extracellular space] -> Phosphate [cytosol] + H+ [cytosol] + ADP [cytosol] + Galactose [cytosol]
   Genes: NC_010628_1_6587168_6585618 or NC_010628_1_7336655_7335300
   MetaNetX MNXR100023

17. D-galactose transport in via proton symport (rxn05566_c0)
   Galactose [extracellular space] + H+ [extracellular space] <-> H+ [cytosol] + Galactose [cytosol]
   Genes: NC_010628_1_6584522_6583119
   MetaNetX MNXR100026

18. putrescine transport via ABC system (rxn05163_c0), EC 3.6.3.31
   H2O [cytosol] + ATP [cytosol] + Putrescine [extracellular space] -> Phosphate [cytosol] + H+ [cytosol] + ADP [cytosol] + Putrescine [cytosol]
   Genes: NC_010628_1_4686946_4685978 or NC_010628_1_5538907_5537783
   MetaNetX MNXR103338

19. nonpolar-amino-acid-transporting ATPase (rxn05165_c0), EC 3.6.3.22
   H2O [cytosol] + ATP [cytosol] + L-Proline [extracellular space] -> Phosphate [cytosol] + H+ [cytosol] + ADP [cytosol] + L-Proline [cytosol]
   Genes: NC_010628_1_3435248_3434127 or NC_010628_1_3552009_3551320 or NC_010628_1_7593193_7595025 or NC_010628_1_7810860_7811585
   MetaNetX MNXR103210

20. D-xylose transport via ABC system (rxn05167_c0)
   H2O [cytosol] + ATP [cytosol] + Xylose [extracellular space] -> Phosphate [cytosol] + H+ [cytosol] + ADP [cytosol] + Xylose [cytosol]
   Genes: NC_010628_1_5860646_5859180 or NC_010628_1_6587168_6585618 or NC_010628_1_6766852_6767982 or NC_010628_1_7336655_7335300

21. D-xylose transport in via proton symport (rxn05671_c0)
   Xylose [extracellular space] + H+ [extracellular space] <-> H+ [cytosol] + Xylose [cytosol]
   Genes: NC_010628_1_6584522_6583119

22. nonpolar-amino-acid-transporting ATPase (rxn05168_c0), EC 3.6.3.22
   H2O [cytosol] + ATP [cytosol] + L-Valine [extracellular space] -> Phosphate [cytosol] + H+ [cytosol] + ADP [cytosol] + L-Valine [cytosol]
   Genes: NC_010628_1_3552030_3551293 or NC_010628_1_6288685_6287984 or NC_010628_1_6291206_6290460 or NC_010628_1_6293748_6292828 or NC_010628_1_7810860_7811585
   MetaNetX MNXR105187

23. ATP phosphohydrolase (polar-amino-acid-importing) (rxn05169_c0), EC 3.6.3.21
   H2O [cytosol] + ATP [cytosol] + L-Threonine [extracellular space] -> Phosphate [cytosol] + H+ [cytosol] + ADP [cytosol] + L-Threonine [cytosol]
   Genes: NC_010628_1_6288685_6287984 or NC_010628_1_6291206_6290460 or NC_010628_1_6293748_6292828 or NC_010628_1_7810860_7811585

24. ATP phosphohydrolase (taurine-importing) (rxn05172_c0), EC 3.6.3.36, 3.A.1.17.-
   H2O [cytosol] + ATP [cytosol] + Taurine [extracellular space] -> Phosphate [cytosol] + H+ [cytosol] + ADP [cytosol] + Taurine [cytosol]
   Genes: NC_010628_1_7267301_7268041
   MetaNetX MNXR104732

25. spermidine transport via ABC system (rxn05175_c0), EC 3.6.3.31
   H2O [cytosol] + ATP [cytosol] + Spermidine [extracellular space] -> Phosphate [cytosol] + H+ [cytosol] + ADP [cytosol] + Spermidine [cytosol]
   Genes: NC_010628_1_4686946_4685978 or NC_010628_1_5538907_5537783
   MetaNetX MNXR104494

26. thiosulfate transport via ABC system (rxn05176_c0), EC 3.6.3.25, 7.3.2.d
   H2O [cytosol] + ATP [cytosol] + H2S2O3 [extracellular space] -> Phosphate [cytosol] + H+ [cytosol] + ADP [cytosol] + H2S2O3 [cytosol]
   Genes: NC_010628_1_6673350_6674114 or NC_010628_1_6674152_6674877
   MetaNetX MNXR104964

27. nonpolar-amino-acid-transporting ATPase (rxn05179_c0), EC 3.6.3.22
   H2O [cytosol] + ATP [cytosol] + L-Isoleucine [extracellular space] -> Phosphate [cytosol] + H+ [cytosol] + ADP [cytosol] + L-Isoleucine [cytosol]
   Genes: NC_010628_1_6288685_6287984 or NC_010628_1_6291206_6290460 or NC_010628_1_6293748_6292828
   MetaNetX MNXR100821

28. Carnitine-ABC transport (rxn05180_c0)
   H2O [cytosol] + ATP [cytosol] + Carnitine [extracellular space] -> Phosphate [cytosol] + H+ [cytosol] + ADP [cytosol] + Carnitine [cytosol]
   Genes: NC_010628_1_2510870_2509419

29. L-carnitine outward transport (H+ antiport) (rxn08262_c0)
   Carnitine [extracellular space] + H+ [extracellular space] <-> H+ [cytosol] + Carnitine [cytosol]
   Genes: NC_010628_1_2510870_2509419

30. transport of l-carnitine [extraorganism-cytosol](secondary symport) (rxn12364_c0)
   H+ [extracellular space] + Carnitine [periplasm] <-> H+ [cytosol] + Carnitine [cytosol]
   Genes: NC_010628_1_2510870_2509419

31. Glycine betaine transport via ABC system (rxn05181_c0), EC 3.A.1.12.-
   H2O [cytosol] + ATP [cytosol] + BET [extracellular space] -> Phosphate [cytosol] + H+ [cytosol] + ADP [cytosol] + BET [cytosol]
   Genes: NC_010628_1_7593193_7595025
   MetaNetX MNXR100314

32. Crotono-betaine ABC transport (rxn05192_c0)
   H2O [cytosol] + ATP [cytosol] + crotonobetaine [extracellular space] -> Phosphate [cytosol] + H+ [cytosol] + ADP [cytosol] + crotonobetaine [cytosol]
   Genes: NC_010628_1_2510870_2509419

33. cronobetaine outward transport (H+ antiport) (rxn08270_c0)
   crotonobetaine [extracellular space] + H+ [extracellular space] <-> H+ [cytosol] + crotonobetaine [cytosol]
   Genes: NC_010628_1_2510870_2509419

34. Transport of cytidine, extracellular (rxn05198_c0)
   H+ [extracellular space] + Cytidine [extracellular space] <-> H+ [cytosol] + Cytidine [cytosol]
   Genes: NC_010628_1_5860646_5859180
   MetaNetX MNXR97044

35. cytidine transport in via sodium symport (rxn10857_c0)
   Cytidine [extracellular space] + Na+ [extracellular space] <-> Cytidine [cytosol] + Na+ [cytosol]
   Genes: NC_010628_1_5860646_5859180

36. Guanosine ion-coupled transport (rxn05204_c0)
   H+ [extracellular space] + Guanosine [extracellular space] <-> H+ [cytosol] + Guanosine [cytosol]
   Genes: NC_010628_1_5860646_5859180

37. transport of guanosine [extraorganism-cytosol](secondary symport) (rxn12427_c0)
   H+ [extracellular space] + Guanosine [periplasm] <-> H+ [cytosol] + Guanosine [cytosol]
   Genes: NC_010628_1_5860646_5859180

38. Na+/malate symporter (rxn05207_c0)
   L-Malate [extracellular space] + 2 Na+ [extracellular space] <-> L-Malate [cytosol] + 2 Na+ [cytosol]
   Genes: NC_010628_1_6036670_6035435

39. Maltose permease MAL31 (rxn05605_c0), EC 2.A.56.-.-
   2 H+ [extracellular space] + L-Malate [extracellular space] <-> 2 H+ [cytosol] + L-Malate [cytosol]
   Genes: NC_010628_1_6036670_6035435

40. transport of malate [extraorganism-cytosol](secondary symport) TDT family (rxn12446_c0)
   H+ [extracellular space] + L-Malate [periplasm] <-> H+ [cytosol] + L-Malate [cytosol]
   Genes: NC_010628_1_6036670_6035435

41. nonpolar-amino-acid-transporting ATPase (rxn05219_c0), EC 3.6.3.22
   H2O [cytosol] + ATP [cytosol] + L-Methionine [extracellular space] -> Phosphate [cytosol] + H+ [cytosol] + ADP [cytosol] + L-Methionine [cytosol]
   Genes: NC_010628_1_6293748_6292828
   MetaNetX MNXR101489

42. D-glucose transport via PEP:Pyr PTS (rxn05226_c0)
   Phosphoenolpyruvate [cytosol] + D-Glucose [extracellular space] -> Pyruvate [cytosol] + D-glucose-6-phosphate [cytosol]
   Genes: NC_010628_1_1397941_1395962

43. pyruvate reversible transport via proton symport (rxn05469_c0)
   H+ [extracellular space] + Pyruvate [extracellular space] <-> H+ [cytosol] + Pyruvate [cytosol]
   Genes: NC_010628_1_5730787_5732352

44. INSt2r (rxn05316_c0)
   H+ [extracellular space] + Inosine [extracellular space] <-> H+ [cytosol] + Inosine [cytosol]
   Genes: NC_010628_1_5860646_5859180
   MetaNetX MNXR100850

45. transport of inosine [extraorganism-cytosol](secondary symport) (rxn12445_c0)
   H+ [extracellular space] + Inosine [periplasm] <-> H+ [cytosol] + Inosine [cytosol]
   Genes: NC_010628_1_5860646_5859180

46. ADNt2r (rxn05318_c0)
   H+ [extracellular space] + Adenosine [extracellular space] <-> H+ [cytosol] + Adenosine [cytosol]
   Genes: NC_010628_1_5860646_5859180
   MetaNetX MNXR95461

47. transport of adenosine [extraorganism-cytosol](secondary symport) (rxn12381_c0)
   H+ [extracellular space] + Adenosine [periplasm] <-> H+ [cytosol] + Adenosine [cytosol]
   Genes: NC_010628_1_5860646_5859180

48. Ammonia transport via diffusion (rxn05466_c0)
   NH3 [extracellular space] <-> NH3 [cytosol]
   Genes: NC_010628_1_4092547_4091252
   MetaNetX MNXR101950

49. acetate reversible transport via proton symport (rxn05488_c0), EC 2.A.1.13.-
   H+ [extracellular space] + Acetate [extracellular space] <-> H+ [cytosol] + Acetate [cytosol]
   Genes: NC_010628_1_5041391_5044465 or NC_010628_1_5730847_5732349 or NC_010628_1_6036670_6035435
   MetaNetX MNXR95429

50. Na+/Acetate symport (periplasm) (rxn08062_c0)
   Na+ [extracellular space] + Acetate [extracellular space] <-> Acetate [cytosol] + Na+ [cytosol]
   Genes: NC_010628_1_5041391_5044465 or NC_010628_1_5730847_5732349 or NC_010628_1_6036670_6035435

51. arsenite transporter via uniport (rxn05507_c0)
   Arsenite [cytosol] <-> Arsenite [extracellular space]
   Genes: NC_010628_1_8009222_8010253
   MetaNetX MNXR96073

52. D-fructose transport via PEP:Pyr PTS (rxn05560_c0)
   Phosphoenolpyruvate [cytosol] + D-Fructose [extracellular space] -> Pyruvate [cytosol] + D-fructose-1-phosphate [cytosol]
   Genes: NC_010628_1_1397548_1396028

53. D-glucosamine transport via PEP:Pyr PTS (rxn05569_c0)
   Phosphoenolpyruvate [cytosol] + GLUM [extracellular space] -> Pyruvate [cytosol] + D-Glucosamine phosphate [cytosol]
   Genes: NC_010628_1_1397941_1395962

54. D-glucose transport in via proton symport (rxn05573_c0)
   D-Glucose [extracellular space] + H+ [extracellular space] -> H+ [cytosol] + D-Glucose [cytosol]
   Genes: NC_010628_1_6584522_6583119
   MetaNetX MNXR100238

55. Myo-inositol transporter 1 (rxn05593_c0)
   H+ [extracellular space] + L-Inositol [extracellular space] <-> H+ [cytosol] + L-Inositol [cytosol]
   Genes: NC_010628_1_6584522_6583119

56. Na+/myo-inositol symporter (periplasm) (rxn08752_c0)
   Na+ [extracellular space] + L-Inositol [extracellular space] <-> L-Inositol [cytosol] + Na+ [cytosol]
   Genes: NC_010628_1_6584522_6583119

57. potassium irreversible transport via proton symporter (rxn05595_c0), EC 2.A.37.-.-
   H+ [cytosol] + K+ [extracellular space] <-> H+ [extracellular space] + K+ [cytosol]
   Genes: NC_010628_1_5438339_5439460
   MetaNetX MNXR100951

58. maltose transport via PEP:Pyr PTS (rxn05607_c0)
   Phosphoenolpyruvate [cytosol] + Maltose [extracellular space] -> Pyruvate [cytosol] + maltose-6-phosphate [cytosol]
   Genes: NC_010628_1_1397941_1395962

59. D-mannose transport in via proton symport (rxn05611_c0)
   H+ [extracellular space] + D-Mannose [extracellular space] <-> H+ [cytosol] + D-Mannose [cytosol]
   Genes: NC_010628_1_6584522_6583119

60. manganese transport in via proton antiport (rxn05618_c0), EC 2.A.55.-.-
   2 H+ [cytosol] + Mn2+ [extracellular space] <-> Mn2+ [cytosol] + 2 H+ [extracellular space]
   Genes: NC_010628_1_3390893_3389646 or NC_010628_1_7781512_7782591

61. Na(+)-transporting ATPase (rxn05622_c0), EC 3.6.3.7, 7.2.2.1, 7.2.2.3
   H2O [cytosol] + ATP [cytosol] + Na+ [cytosol] -> Phosphate [cytosol] + H+ [cytosol] + ADP [cytosol] + Na+ [extracellular space]
   Genes: NC_010628_1_5496355_5494934 or NC_010628_1_6020998_6022509 or NC_010628_1_6674152_6674877 or NC_010628_1_7640073_7637302
   MetaNetX MNXR101802

62. propionate transp or t in via proton symp or t (rxn05634_c0), EC 2.A.20.-.-
   H+ [extracellular space] + Propionate [extracellular space] <-> H+ [cytosol] + Propionate [cytosol]
   Genes: NC_010628_1_5730787_5732352

63. Na+/Propionate symporter (periplasm) (rxn09171_c0)
   Na+ [extracellular space] + Propionate [extracellular space] <-> Propionate [cytosol] + Na+ [cytosol]
   Genes: NC_010628_1_5730787_5732352

64. L-rhamnose transport via proton symport (rxn05646_c0)
   H+ [extracellular space] + L-Rhamnose [extracellular space] <-> H+ [cytosol] + L-Rhamnose [cytosol]
   Genes: NC_010628_1_7593193_7595025
   MetaNetX MNXR104041

65. D-galacturonate transport via proton symport, reversible (rxn05673_c0), EC 2.A.1.14.-
   H+ [extracellular space] + D-Galacturonate [extracellular space] <-> H+ [cytosol] + D-Galacturonate [cytosol]
   Genes: NC_010628_1_6584522_6583119

66. Xanthosine transport via proton symport (rxn05680_c0)
   H+ [extracellular space] + Xanthosine [extracellular space] <-> H+ [cytosol] + Xanthosine [cytosol]
   Genes: NC_010628_1_5860646_5859180
   MetaNetX MNXR105246

67. L-fucose transport via proton symport (rxn05691_c0)
   H+ [extracellular space] + L-Fucose [extracellular space] <-> H+ [cytosol] + L-Fucose [cytosol]
   Genes: NC_010628_1_6587168_6585618

68. L-alanine transport via ABC system (periplasm) (rxn08097_c0), EC 3.6.3.22
   H2O [cytosol] + ATP [cytosol] + L-Alanine [extracellular space] -> Phosphate [cytosol] + H+ [cytosol] + ADP [cytosol] + L-Alanine [cytosol]
   Genes: NC_010628_1_3435248_3434127 or NC_010628_1_3552030_3551293 or NC_010628_1_6288685_6287984 or NC_010628_1_6291206_6290460 or NC_010628_1_6293748_6292828 or NC_010628_1_7593181_7594119 or NC_010628_1_7593193_7595025 or NC_010628_1_7810860_7811585

69. L-asparagine transport via ABC system (periplasm) (rxn08160_c0), EC 3.6.3.21
   H2O [cytosol] + ATP [cytosol] + L-Asparagine [extracellular space] -> Phosphate [cytosol] + H+ [cytosol] + ADP [cytosol] + L-Asparagine [cytosol]
   Genes: NC_010628_1_3552157_3553659 or NC_010628_1_7810839_7811585

70. arsenite efflux via ATP hydrolysis (periplasm) (rxn08163_c0), EC 3.6.3.16, 7.3.2.h
   H2O [cytosol] + ATP [cytosol] + Arsenite [cytosol] -> Phosphate [cytosol] + H+ [cytosol] + ADP [cytosol] + Arsenite [extracellular space]
   Genes: NC_010628_1_5921353_5920187
   MetaNetX MNXR96072

71. Chloride/proton antiport (rxn08233_c0)
   H+ [cytosol] + 2 Cl- [extracellular space] <-> 2 Cl- [cytosol] + H+ [extracellular space]
   Genes: NC_010628_1_2179936_2176880 or NC_010628_1_3098990_3102121 or NC_010628_1_3577820_3579424 or NC_010628_1_5041388_5044462
   MetaNetX MNXR96796

72. Cyanate transport via proton symport (periplasm) (rxn08278_c0)
   H+ [extracellular space] + Cyanate [extracellular space] <-> H+ [cytosol] + Cyanate [cytosol]
   Genes: NC_010628_1_2902122_2901418

73. deoxyguanosine transport in via proton symport (periplasm) (rxn08323_c0)
   H+ [extracellular space] + Deoxyguanosine [extracellular space] <-> H+ [cytosol] + Deoxyguanosine [cytosol]
   Genes: NC_010628_1_5860646_5859180

74. ferrichrome transport via ton system (extracellular) (rxn08498_c0)
   H+ [extracellular space] + Ferrichrome [periplasm] <-> H+ [cytosol] + Ferrichrome [extracellular space]
   Genes: NC_010628_1_4332954_4335410

75. ferrichrome transport via ABC system (rxn05188_c0)
   H2O [cytosol] + ATP [cytosol] + Ferrichrome [extracellular space] -> Phosphate [cytosol] + H+ [cytosol] + ADP [cytosol] + Ferrichrome [cytosol]
   Genes: NC_010628_1_4332954_4335410
   MetaNetX MNXR99535

76. Fructose transport via PEP:Pyr PTS (f6p generating) (periplasm) (rxn08535_c0)
   Phosphoenolpyruvate [cytosol] + D-Fructose [extracellular space] -> Pyruvate [cytosol] + D-fructose-6-phosphate [cytosol]
   Genes: NC_010628_1_1397548_1396028

77. Mercury (Hg+2) ABC transporter (periplasm) (rxn08715_c0)
   H2O [cytosol] + ATP [cytosol] + Hg2+ [cytosol] -> Phosphate [cytosol] + H+ [cytosol] + ADP [cytosol] + Hg2+ [extracellular space]
   Genes: NC_010628_1_2079416_2077431 or NC_010628_1_5047176_5045188

78. K(+)-importing ATPase (rxn08762_c0), EC 3.6.3.10, 3.6.3.12, 7.2.2.d
   H2O [cytosol] + ATP [cytosol] + K+ [extracellular space] -> Phosphate [cytosol] + H+ [cytosol] + ADP [cytosol] + K+ [cytosol]
   Genes: NC_010628_1_7640073_7637302 or NC_010628_1_850438_852477
   MetaNetX MNXR100657

79. maltotetraose transport via ABC system (periplasm) (rxn08877_c0), EC 3.6.3.18, 7.5.2.1
   H2O [cytosol] + ATP [cytosol] + Maltotetraose [extracellular space] -> Phosphate [cytosol] + H+ [cytosol] + ADP [cytosol] + Maltotetraose [cytosol]
   Genes: NC_010628_1_6766852_6767982 or NC_010628_1_7336655_7335300
   MetaNetX MNXR101360

80. magnesium (Mg+2) transport in/out via proton antiport (periplasm) (rxn08921_c0)
   2 H+ [cytosol] + Mg [extracellular space] <-> Mg [cytosol] + 2 H+ [extracellular space]
   Genes: NC_010628_1_3869017_3869769 or NC_010628_1_7781512_7782591

81. Mg2+-importing ATPase (rxn08924_c0), EC 3.6.3.2, 7.2.2.m
   H2O [cytosol] + ATP [cytosol] + Mg [extracellular space] -> Phosphate [cytosol] + H+ [cytosol] + ADP [cytosol] + Mg [cytosol]
   Genes: NC_010628_1_7640118_7637317
   MetaNetX MNXR101505

82. trehalose transport in via proton symporter (rxn09655_c0)
   H+ [extracellular space] + TRHL [extracellular space] <-> H+ [cytosol] + TRHL [cytosol]
   Genes: NC_010628_1_6584522_6583119

83. Thiamine transporter (rxn09657_c0)
   H+ [extracellular space] + Thiamin [extracellular space] <-> H+ [cytosol] + Thiamin [cytosol]
   Genes: NC_010628_1_2179936_2176880 or NC_010628_1_5041388_5044480

84. sucrose transport in via proton symport (rxn09658_c0)
   H+ [extracellular space] + Sucrose [extracellular space] <-> H+ [cytosol] + Sucrose [cytosol]
   Genes: NC_010628_1_6584522_6583119
   MetaNetX MNXR104640

85. maltose transport in via proton symport (rxn09673_c0)
   Maltose [extracellular space] + H+ [extracellular space] <-> H+ [cytosol] + Maltose [cytosol]
   Genes: NC_010628_1_5538907_5537783 or NC_010628_1_6584522_6583119 or NC_010628_1_6766852_6767982 or NC_010628_1_7336655_7335300 or NC_010628_1_7593193_7595025
   MetaNetX MNXR101365

86. D-fructose transport in via proton symport (rxn09681_c0)
   H+ [extracellular space] + D-Fructose [extracellular space] <-> H+ [cytosol] + D-Fructose [cytosol]
   Genes: NC_010628_1_6584522_6583119

87. Lead (Pb+2) ABC transporter (rxn10344_c0)
   H2O [cytosol] + ATP [cytosol] + Pb [cytosol] -> Phosphate [cytosol] + H+ [cytosol] + ADP [cytosol] + Pb [extracellular space]
   Genes: NC_010628_1_1769438_1766838 or NC_010628_1_2079416_2077431 or NC_010628_1_5047176_5045188

88. H+/K+ gastric/non-gastric P-ATPase and ABC ATPase (rxn10558_c0)
   H2O [cytosol] + ATP [cytosol] + K+ [extracellular space] -> Phosphate [cytosol] + ADP [cytosol] + H+ [extracellular space] + K+ [cytosol]
   Genes: NC_010628_1_7640073_7637302 or NC_010628_1_850438_852477
   MetaNetX MNXR100657

89. ydroxyphenylacetate transport in via proton symporter (rxn10559_c0)
   H+ [extracellular space] + 4-Hydroxyphenylacetate [extracellular space] <-> H+ [cytosol] + 4-Hydroxyphenylacetate [cytosol]
   Genes: NC_010628_1_5730847_5732349

90. Na+/K+-exchanging ATPase (rxn10578_c0)
   H2O [cytosol] + ATP [cytosol] + Na+ [cytosol] + K+ [extracellular space] -> Phosphate [cytosol] + H+ [cytosol] + ADP [cytosol] + Na+ [extracellular space] + K+ [cytosol]
   Genes: NC_010628_1_7640073_7637302 or NC_010628_1_850438_852477

91. potassium sodium antiporter (rxn10820_c0)
   Na+ [extracellular space] + K+ [cytosol] <-> Na+ [cytosol] + K+ [extracellular space]
   Genes: NC_010628_1_5438339_5439460
   MetaNetX MNXR101907

92. L-arabinose transport via ABC system (rxn10822_c0)
   H2O [cytosol] + ATP [cytosol] + D-Arabinose [extracellular space] -> Phosphate [cytosol] + H+ [cytosol] + ADP [cytosol] + D-Arabinose [cytosol]
   Genes: NC_010628_1_5860646_5859180 or NC_010628_1_6587168_6585618 or NC_010628_1_7336655_7335300

93. D-Arabinose transport via proton symport (rxn12574_c0)
   H+ [extracellular space] + D-Arabinose [extracellular space] <-> H+ [cytosol] + D-Arabinose [cytosol]
   Genes: NC_010628_1_6584522_6583119 or NC_010628_1_6903766_6902465